One subsystem of SRR9274985.asm1 (Gibbons-Lab/2021_microbiome_course_data), a genome-scale metabolic model of an organism or community that the file does not name: 7 reactions and 12 genes.
The model file names no subsystems; reactions are grouped by the subsystem or pathway that their identifiers have in BiGG, VMH, KEGG or MetaCyc, so a group may be only a fragment of its pathway.

reaction | equation | compartment | EC | gene rule | PMID
Alanine racemase | L-Alanine ⇌ D-Alanine | cytosol | 5.1.1.1 | k141_16_9 or k141_86_25 | -
L-alanine transaminase | 2-Oxoglutarate + L-Alanine ⇌ L-Glutamate + Pyruvate | cytosol | 2.6.1.2 | k141_25_67 or k141_31_3 or k141_51_5 or k141_64_4 | -
Aspartate transaminase | 2-Oxoglutarate + L-Aspartate ⇌ L-Glutamate + Oxaloacetate | cytosol | 2.6.1.1 | k141_25_67 or k141_45_5 or k141_51_5 or k141_55_13 or k141_64_4 | -
L-asparaginase | L-Asparagine + H2O → L-Aspartate + Ammonium | cytosol | 3.5.1.1, 3.5.1.38, 3.5.5.4 | k141_16_17 or k141_33_6 | -
Asparagine synthase (glutamine-hydrolysing) | L-Aspartate + ATP + L-Glutamine + H2O → AMP + L-Asparagine + L-Glutamate + H+ + Diphosphate | cytosol | 6.3.5.4 | k141_33_6 | -
L-aspartate oxidase | L-Aspartate + H2O + O2 → Hydrogen peroxide + Ammonium + Oxaloacetate | cytosol | 1.4.3.16, 1.4.3.2 | k141_38_52 | -
L-aspartase | L-Aspartate → Fumarate + Ammonium | cytosol | 4.3.1.1 | k141_68_64 | -

Genes: k141_16_9, k141_86_25, k141_25_67, k141_31_3, k141_51_5, k141_64_4, k141_16_17, k141_33_6, k141_38_52, k141_68_64, k141_45_5, k141_55_13

Subsystem: Alanine and Aspartate Metabolism